One subsystem of SRR22360846_bin.1 (ParkinsonLab/Chicken_microbiome), a genome-scale metabolic model of an organism or community that the file does not name: 18 reactions and 2 genes.

1. ATP:acetate phosphotransferase, EC 2.7.2.1
   ATP + Acetate ⇌ ADP + Acetylphosphate  (cytosol)
   Genes: k141_2448_13466_14638

2. Ethanol:NAD+ oxidoreductase, EC 1.1.1.1
   NAD + Ethanol ⇌ H+ + NADH + Acetaldehyde  (cytosol)
   Genes: k141_73194_14864_13722

3. Glycerol:NAD+ oxidoreductase, EC 1.1.1.1
   NAD + Glycerol ⇌ H+ + NADH + D-Glyceraldehyde  (cytosol)
   Genes: k141_73194_14864_13722

4. Retinol:NAD+ oxidoreductase, EC 1.1.1.1
   NAD + Retinol ⇌ H+ + NADH + Retinal  (cytosol)
   Genes: k141_73194_14864_13722

5. Propane-1,3-diol:NAD+ 1-oxidoreductase, EC 1.1.1.202
   H+ + NADH + Propanal ⇌ NAD + Optal  (cytosol)
   Genes: k141_73194_14864_13722

6. Phenylethylalcohol:NAD+ oxidoreductase, EC 1.1.1.1
   NAD + 2-phenylethanol ⇌ H+ + NADH + alpha-Tolualdehyde  (cytosol)
   Genes: k141_73194_14864_13722

7. 4-Hydroxyphenylethanol:NAD+ oxidoreductase, EC 1.1.1.1
   NAD + Tyrosol ⇌ H+ + NADH + 4-Hydroxyphenylacetaldehyde  (cytosol)
   Genes: k141_73194_14864_13722

8. rxn03282, EC 1.1.1.1
   NAD + 5beta-Cholestane-3alpha,7alpha,26-triol ⇌ H+ + NADH + 3alpha,7alpha-Dihydroxy-5beta-cholestan-26-al  (cytosol)
   Genes: k141_73194_14864_13722

9. 3,4-Dihydroxyphenylethyleneglycol:NAD+ oxidoreductase, EC 1.1.1.1
   NAD + 3,4-Dihydroxyphenylethyleneglycol ⇌ H+ + NADH + 3,4-Dihydroxymandelaldehyde  (cytosol)
   Genes: k141_73194_14864_13722

10. 3-Methylbutanol:NAD(P) oxidoreductase, EC 1.1.1.1
   NAD + Isoamyl alcohol ⇌ H+ + NADH + 3-Methylbutanal  (cytosol)
   Genes: k141_73194_14864_13722

11. 1-hydroxymethylnaphthalene:NAD+ oxidoreductase, EC 1.1.1.1
   NAD + 1-Naphthalenemethanol ⇌ H+ + NADH + 1-Naphthaldehyde  (cytosol)
   Genes: k141_73194_14864_13722

12. (2-naphthyl)methanol:NAD+ oxidoreductase, EC 1.1.1.1
   NAD + (2-Naphthyl)methanol ⇌ H+ + NADH + 2-Naphthaldehyde  (cytosol)
   Genes: k141_73194_14864_13722

13. Trichloroethanol:NAD+ oxidoreductase, EC 1.1.1.1
   H+ + NADH + Chloral hydrate → H2O + NAD + Trichloroethanol  (cytosol)
   Genes: k141_73194_14864_13722

14. alcophosphamide:NAD+ oxidoreductase, EC 1.1.1.1
   H+ + NADH + Aldophosphamide ⇌ NAD + Alcophosphamide  (cytosol)
   Genes: k141_73194_14864_13722

15. 2-phenyl-1,3-propanediol monocarbamate:NAD+ oxidoreductase, EC 1.1.1.1
   NAD + 2-Phenyl-1,3-propanediol monocarbamate ⇌ H+ + NADH + 3-Carbamoyl-2-phenylpropionaldehyde  (cytosol)
   Genes: k141_73194_14864_13722

16. 4-hydroxy-5-phenyltetrahydro-1,3-oxazin-2-one:NAD+ oxidoreductase, EC 1.1.1.1
   NAD + 4-Hydroxy-5-phenyltetrahydro-1,3-oxazin-2-one ⇌ H+ + NADH + 5-Phenyl-1,3-oxazinane-2,4-dione  (cytosol)
   Genes: k141_73194_14864_13722

17. trans-3-Chloro-2-propene-1-ol:NAD+ oxidoreductase, EC 1.1.1.1
   NAD + trans-3-Chloro-2-propene-1-ol ⇌ H+ + NADH + 3-Chloroallyl aldehyde  (cytosol)
   Genes: k141_73194_14864_13722

18. cis-3-Chloro-2-propene-1-ol:NAD+ oxidoreductase, EC 1.1.1.1
   NAD + cis-3-Chloro-2-propene-1-ol ⇌ H+ + NADH + cis-3-Chloroallyl aldehyde  (cytosol)
   Genes: k141_73194_14864_13722

Genes: k141_2448_13466_14638, k141_73194_14864_13722

Subsystem: ethanolamine utilization